One subsystem of Generated by homology with MetaCyc database (JunGeng/Microbiota-D3), a genome-scale metabolic model of Bacteroides fragilis YCH46: 4 reactions and 4 genes.

- 5-phospho-beta-D-ribosylamine + ATP + glycine → N1-(5-phospho-beta-D-ribosyl)glycinamide + ADP + H+ + phosphate in the system. phosphoribosylaminemdashglycine ligase;phosphoribosylglycinamidine synthetase;phosphoribosylglycinamide ligase (EC 6.3.4.13), encoded by YP_097367.1. Rhea 17453; KEGG R04144.
- N1-(5-phospho-beta-D-ribosyl)glycinamide + ATP + formate → N2-formyl-N1-(5-phospho-beta-D-ribosyl)glycinamide + ADP + H+ + phosphate in the system. phosphoribosylglycinamide formyltransferase, encoded by YP_099451.1. Rhea 24830; KEGG R06974.
- N2-formyl-N1-(5-phospho-beta-D-ribosyl)glycinamide + ATP + L-glutamine + H2O → 2-(formamido)-N1-(5-phospho-beta-D-ribosyl)acetamidine + ADP + L-glutamate + H+ + phosphate in the system. phosphoribosylformylglycinamidine synthase;phosphoribosylformylglycinamide synthetase;phosphoribosylformylglycinamidine synthetase (EC 6.3.5.3), encoded by YP_100593.1. Rhea 17129; KEGG R04463.
- 5-phospho-beta-D-ribosylamine + L-glutamate + diphosphate ⇌ L-glutamine + 5-phospho-alpha-D-ribose 1-diphosphate + H2O in the system. amidophosphoribosyltransferase;phosphoribosylpyrophosphate amidotransferase (EC 2.4.2.14), encoded by YP_098585.1. Rhea 14908; KEGG R01072.

Subsystem: 5-aminoimidazole ribonucleotide biosynthesis II